Pathway: Phenylalanine, tyrosine and tryptophan biosynthesis - Streptococcus pyogenes MGAS6180 (serotype M28)
KEGG pathway spb00400
Organism: Streptococcus pyogenes MGAS6180 (serotype M28) (Prokaryotes > Bacteria > Bacilli > Streptococcus)
The steps and any description are KEGG's general ones. This genome's genes are matched to them by orthology.
Class: Metabolism > Amino acid metabolism

## Shikimate pathway, phosphoenolpyruvate + erythrose-4P => chorismate (module M00022, complete in this genome)
1. Phosphoenolpyruvate + D-Erythrose 4-phosphate => 2-Dehydro-3-deoxy-D-arabino-heptonate 7-phosphate. Phosphoenolpyruvate + D-Erythrose 4-phosphate + H2O <=> 2-Dehydro-3-deoxy-D-arabino-heptonate 7-phosphate + Orthophosphate (R01826, EC 2.5.1.54). Catalysed by 3-deoxy-7-phosphoheptulonate synthase: M28_Spy1338.
2. 2-Dehydro-3-deoxy-D-arabino-heptonate 7-phosphate => 3-Dehydroquinate. 2-Dehydro-3-deoxy-D-arabino-heptonate 7-phosphate <=> 3-Dehydroquinate + Orthophosphate (R03083, EC 4.2.3.4). Catalysed by 3-dehydroquinate synthase: aroB (M28_Spy1339).
3. 3-Dehydroquinate <=> 3-Dehydroshikimate. 3-Dehydroquinate <=> 3-Dehydroshikimate + H2O (R03084, EC 4.2.1.10). Catalysed by 3-dehydroquinate dehydratase I: aroD (M28_Spy0603).
4. 3-Dehydroshikimate <=> Shikimate. Shikimate + NADP+ <=> 3-Dehydroshikimate + NADPH + H+ (R02413, EC 1.1.1.25). Catalysed by shikimate dehydrogenase: aroE.2 (M28_Spy0429).
5. Shikimate => Shikimate 3-phosphate. ATP + Shikimate <=> ADP + Shikimate 3-phosphate (R02412, EC 2.7.1.71). Catalysed by shikimate kinase: aroK (M28_Spy1092).
6. Shikimate 3-phosphate <=> 5-O-(1-Carboxyvinyl)-3-phosphoshikimate. Phosphoenolpyruvate + Shikimate 3-phosphate <=> Orthophosphate + 5-O-(1-Carboxyvinyl)-3-phosphoshikimate (R03460, EC 2.5.1.19). Catalysed by 3-phosphoshikimate 1-carboxyvinyltransferase: M28_Spy1093.
7. 5-O-(1-Carboxyvinyl)-3-phosphoshikimate => Chorismate. 5-O-(1-Carboxyvinyl)-3-phosphoshikimate <=> Chorismate + Orthophosphate (R01714, EC 4.2.3.5). Catalysed by chorismate synthase: aroF (M28_Spy0604).

## Further reactions
- Chorismate => Anthranilate. Chorismate + Ammonia <=> Anthranilate + Pyruvate + H2O (R00985, EC 4.1.3.27). Catalysed by anthranilate synthase component II: trpG (M28_Spy1683).
- Chorismate => Anthranilate. Chorismate + L-Glutamine <=> Anthranilate + Pyruvate + L-Glutamate (R00986, EC 4.1.3.27). Catalysed by anthranilate synthase component II: trpG.
- Chorismate <=> Prephenate (R01715, EC 5.4.99.5). Catalysed by chorismate mutase: M28_Spy0527.

## Modules complete in this genome
- Shikimate pathway, phosphoenolpyruvate + erythrose-4P => chorismate (M00022)
